One subsystem of Bacteroides eggerthii DSM 20697 (cgj-tang/MAMBO_MCMC_run), a genome-scale metabolic model of Bacteroides eggerthii DSM 20697: 120 reactions and 19 genes.
The model file names no subsystems; reactions are grouped by the subsystem or pathway that their identifiers have in BiGG, VMH, KEGG or MetaCyc, so a group may be only a fragment of its pathway.

1. 1-tetradecanoyl-sn-glycerol 3-phosphate O-acyltransferase (n-C12:0), EC 2.3.1.51
   1-acyl-sn-glycerol 3-phosphate(2-) + Dodecanoyl-ACP (n-C12:0ACP) → acyl carrier protein + 1,2-didodecanoyl-sn-glycerol 3-phosphate  (cytosol)
   Genes: 0000000.0.peg.2609 [g31]

2. 2-methylbutanoyl-CoA[acyl-carrier-protein] transferase, EC 2.3.1.180
   2-methylbutanoyl-CoA(4-) + acyl carrier protein ⇌ 2-methylbutanoyl-ACP,2-methylbutyryl-ACP + CoA  (cytosol)
   Genes: 0000000.0.peg.2224 [g5]

3. 14-methyl-hexa-decanoyl-ACP[acyl-carrier-protein] transferase, EC 2.3.1.180
   14-methyl-hexa-decanoyl-ACP + CoA ⇌ acyl carrier protein + fa12coa,Anteiso-C17:0 CoA Anteisoheptadecanoyl-CoA  (cytosol)
   Genes: 0000000.0.peg.2224 [g5]

4. 12-methyl-tetra-decanoyl-ACP[acyl-carrier-protein] transferase, EC 2.3.1.180
   12-methyl-tetra-decanoyl-ACP + CoA ⇌ acyl carrier protein + fa4coa,Anteiso-C15:0 CoA Anteisopentadecanoyl-CoA  (cytosol)
   Genes: 0000000.0.peg.2224 [g5]

5. 2-methylpropionyl-CoA[acyl-carrier-protein] transferase, EC 2.3.1.180
   acyl carrier protein + isobutyryl-CoA(4-) ⇌ 2-methylpropionyl-ACP,isobutyryl-ACP + CoA  (cytosol)
   Genes: 0000000.0.peg.2224 [g5]

6. 14-methyl-pentadecanoyl-ACP[acyl-carrier-protein] transferase, EC 2.3.1.180
   14-methyl-pentadecanoyl-ACP + CoA ⇌ acyl carrier protein + fa6coa,Iso-C16:0 CoA Isohexadecanoyl-CoA  (cytosol)
   Genes: 0000000.0.peg.2224 [g5]

7. 15-methyl-hexa-decanoyl-ACP[acyl-carrier-protein] transferase, EC 2.3.1.180
   15-methyl-hexa-decanoyl-ACP + CoA ⇌ acyl carrier protein + fa11coa, Iso-C17:0 CoA Isoheptadecanoyl-CoA  (cytosol)
   Genes: 0000000.0.peg.2224 [g5]

8. 13-methyl-tetra-decanoyl-ACP[acyl-carrier-protein] transferase, EC 2.3.1.180
   13-methyl-tetra-decanoyl-ACP + CoA ⇌ acyl carrier protein + fa3coa,Iso-C15:0 CoA Isopentadecanoyl-CoA  (cytosol)
   Genes: 0000000.0.peg.2224 [g5]

9. 12-methyl-tridecanoyl-ACP[acyl-carrier-protein] transferase, EC 2.3.1.180
   12-methyl-tridecanoyl-ACP + CoA ⇌ acyl carrier protein + fa1coa,Iso-C14:0 CoA Isotetradecanoyl-CoA  (cytosol)
   Genes: 0000000.0.peg.2224 [g5]

10. 3-methylbutanoyl-CoA[acyl-carrier-protein] transferase, EC 2.3.1.180
   acyl carrier protein + Isovaleryl-CoA ⇌ 3-methylbutanoyl-ACP,isovaleryl-ACP + CoA  (cytosol)
   Genes: 0000000.0.peg.2224 [g5]

11. hexadecanoyl-ACP[acyl-carrier-protein] transferase, EC 2.3.1.180
   CoA + Palmitoyl-ACP (n-C16:0ACP) ⇌ acyl carrier protein + Palmitoyl-CoA (n-C16:0CoA)  (cytosol)
   Genes: 0000000.0.peg.2224 [g5]

12. stearyl-ACP[acyl-carrier-protein] transferase, EC 2.3.1.180
   CoA + Octadecanoyl-ACP (n-C18:0ACP) ⇌ acyl carrier protein + Stearoyl-CoA (n-C18:0CoA)  (cytosol)
   Genes: 0000000.0.peg.2224 [g5]

13. tetradecanoyl-ACP[acyl-carrier-protein] transferase, EC 2.3.1.180
   CoA + Myristoyl-ACP (n-C14:0ACP) ⇌ acyl carrier protein + Tetradecanoyl-CoA (n-C14:0CoA)  (cytosol)
   Genes: 0000000.0.peg.2224 [g5]

14. myristoyl-1-acylglycerol-3-phosphate O-acyltransferase, EC 2.3.1.51
   1-tetradecanoyl-sn-glycerol 3-phosphate + Tetradecanoyl-CoA (n-C14:0CoA) → CoA + 1,2-ditetradecanoyl-sn-glycerol 3-phosphate  (cytosol)
   Genes: 0000000.0.peg.2609 [g31]

15. CDP-diacylglycerol synthetase (n-C14:0), EC 2.7.7.41
   CTP + H+ + 1,2-ditetradecanoyl-sn-glycerol 3-phosphate → CDP-1,2-ditetradecanoylglycerol + Diphosphate  (cytosol)
   Genes: 0000000.0.peg.1512 [g180]

16. Phosphatidylglycerol synthase (n-C14:0), EC 2.7.8.5
   CDP-1,2-ditetradecanoylglycerol + Glycerol 3-phosphate → CMP + H+ + Phosphatidylglycerophosphate (ditetradecanoyl, n-C14:0)  (cytosol)
   Genes: 0000000.0.peg.2586 [g483]

17. phosphatidylglycerol phosphate phosphatase (n-C14:0), EC 3.1.3.27
   H2O + Phosphatidylglycerophosphate (ditetradecanoyl, n-C14:0) → Phosphatidylglycerol (ditetradecanoyl, n-C14:0) + phosphate  (cytosol)
   Genes: 0000000.0.peg.2584 [g482]

18. myristoyl-cardiolipin synthase, EC 2.7.8.-
   2 Phosphatidylglycerol (ditetradecanoyl, n-C14:0) ⇌ cardiolipin (tetratetradecanoyl, n-C14:0) + Glycerol  (cytosol)
   Genes: 0000000.0.peg.1490 [g155] or 0000000.0.peg.296 [g156]

19. palmitoyl-cardiolipin synthase, EC 2.7.8.-
   2 Phosphatidylglycerol (dihexadecanoyl, n-C16:0) ⇌ cardiolipin (tetrahexadecanoyl, n-C16:0) + Glycerol  (cytosol)
   Genes: 0000000.0.peg.1490 [g155] or 0000000.0.peg.296 [g156]

20. stearoyl-cardiolipin synthase, EC 2.7.8.-
   2 Phosphatidylglycerol (dioctadecanoyl, n-C18:0) ⇌ cardiolipin (tetraoctadecanoyl, n-C18:0) + Glycerol  (cytosol)
   Genes: 0000000.0.peg.1490 [g155] or 0000000.0.peg.296 [g156]

21. anteisopentadecanoyl-cardiolipin synthase, EC 2.7.8.-
   2 Phosphatidylglycerol (12-methyl-tetradecanoyl, anteiso-C15) ⇌ cardiolipin (12-methyl-tetradecanoyl, anteiso-C15) + Glycerol  (cytosol)
   Genes: 0000000.0.peg.1490 [g155] or 0000000.0.peg.296 [g156]

22. anteisoheptadecanoyl-cardiolipin synthase, EC 2.7.8.-
   2 Phosphatidylglycerol (14-methyl-hexadecanoyl, anteiso-C17) ⇌ cardiolipin (14-methyl-hexadecanoyl, anteiso-C17) + Glycerol  (cytosol)
   Genes: 0000000.0.peg.1490 [g155] or 0000000.0.peg.296 [g156]

23. isotetradecanoyl-cardiolipin synthase, EC 2.7.8.-
   2 Phosphatidylglycerol (12-methyltridecanoyl, iso-C14) ⇌ cardiolipin (12-methyl-tridecanoyl, iso-C14) + Glycerol  (cytosol)
   Genes: 0000000.0.peg.1490 [g155] or 0000000.0.peg.296 [g156]

24. isopentadecanoyl-cardiolipin synthase, EC 2.7.8.-
   2 Phosphatidylglycerol (13-methyltetradecanoyl, iso-C15) ⇌ cardiolipin (13-methyl-tetradecanoyl, iso-C15) + Glycerol  (cytosol)
   Genes: 0000000.0.peg.1490 [g155] or 0000000.0.peg.296 [g156]

25. isohexadecanoyl-cardiolipin synthase, EC 2.7.8.-
   2 Phosphatidylglycerol (14-methylpentadecanoyl, iso-C16) ⇌ cardiolipin (14-methyl-pentadecanoyl, iso-C16) + Glycerol  (cytosol)
   Genes: 0000000.0.peg.1490 [g155] or 0000000.0.peg.296 [g156]

26. isoheptadecanoyl-cardiolipin synthase, EC 2.7.8.-
   2 Phosphatidylglycerol (15-methyl-hexadecanoyl, iso-C17) ⇌ cardiolipin (15-methyl-hexadecanoyl, iso-C17) + Glycerol  (cytosol)
   Genes: 0000000.0.peg.1490 [g155] or 0000000.0.peg.296 [g156]

27. Phosphatidylserine syntase (n-C14:0), EC 2.7.8.8
   CDP-1,2-ditetradecanoylglycerol + L-serine → CMP + H+ + phosphatidylserine (ditetradecanoyl, n-C14:0)  (cytosol)
   Genes: 0000000.0.peg.1466 [g516]

28. Phosphatidylserine decarboxylase (n-C14:0), EC 4.1.1.65
   H+ + phosphatidylserine (ditetradecanoyl, n-C14:0) → CO2 + phosphatidylethanolamine (ditetradecanoyl, n-C14:0)  (cytosol)
   Genes: 0000000.0.peg.1467 [g513]

29. stearoyl-1-acylglycerol-3-phosphate O-acyltransferase, EC 2.3.1.51
   1-octadecanoyl-sn-glycerol 3-phosphate + Stearoyl-CoA (n-C18:0CoA) → CoA + 1,2-dioctadecanoyl-sn-glycerol 3-phosphate  (cytosol)
   Genes: 0000000.0.peg.2609 [g31]

30. CDP-diacylglycerol synthetase (n-C18:0), EC 2.7.7.41
   CTP + H+ + 1,2-dioctadecanoyl-sn-glycerol 3-phosphate → CDP-1,2-dioctadecanoylglycerol + Diphosphate  (cytosol)
   Genes: 0000000.0.peg.1512 [g180]

31. Phosphatidylglycerol synthase (n-C18:0), EC 2.7.8.5
   CDP-1,2-dioctadecanoylglycerol + Glycerol 3-phosphate → CMP + H+ + Phosphatidylglycerophosphate (dioctadecanoyl, n-C18:0)  (cytosol)
   Genes: 0000000.0.peg.2586 [g483]

32. phosphatidylglycerol phosphate phosphatase (n-C18:0), EC 3.1.3.27
   H2O + Phosphatidylglycerophosphate (dioctadecanoyl, n-C18:0) → Phosphatidylglycerol (dioctadecanoyl, n-C18:0) + phosphate  (cytosol)
   Genes: 0000000.0.peg.2584 [g482]

33. Phosphatidylserine syntase (n-C18:0), EC 2.7.8.8
   CDP-1,2-dioctadecanoylglycerol + L-serine → CMP + H+ + phosphatidylserine (dioctadecanoyl, n-C18:0)  (cytosol)
   Genes: 0000000.0.peg.1466 [g516]

34. Phosphatidylserine decarboxylase (n-C18:0), EC 4.1.1.65
   H+ + phosphatidylserine (dioctadecanoyl, n-C18:0) → CO2 + phosphatidylethanolamine (dioctadecanoyl, n-C18:0)  (cytosol)
   Genes: 0000000.0.peg.1467 [g513]

35. palmitoyl-1-acylglycerol-3-phosphate O-acyltransferase, EC 2.3.1.51
   1-hexadecanoyl-sn-glycerol 3-phosphate + Palmitoyl-CoA (n-C16:0CoA) → CoA + 1,2-dihexadecanoyl-sn-glycerol 3-phosphate  (cytosol)
   Genes: 0000000.0.peg.2609 [g31]

36. CDP-diacylglycerol synthetase (n-C16:0), EC 2.7.7.41
   CTP + H+ + 1,2-dihexadecanoyl-sn-glycerol 3-phosphate → CDP-1,2-dihexadecanoylglycerol + Diphosphate  (cytosol)
   Genes: 0000000.0.peg.1512 [g180]

37. Phosphatidylglycerol synthase (n-C16:0), EC 2.7.8.5
   CDP-1,2-dihexadecanoylglycerol + Glycerol 3-phosphate → CMP + H+ + Phosphatidylglycerophosphate (dihexadecanoyl, n-C16:0)  (cytosol)
   Genes: 0000000.0.peg.2586 [g483]

38. phosphatidylglycerol phosphate phosphatase (n-C16:0), EC 3.1.3.27
   H2O + Phosphatidylglycerophosphate (dihexadecanoyl, n-C16:0) → Phosphatidylglycerol (dihexadecanoyl, n-C16:0) + phosphate  (cytosol)
   Genes: 0000000.0.peg.2584 [g482]

39. Phosphatidylserine syntase (n-C16:0), EC 2.7.8.8
   CDP-1,2-dihexadecanoylglycerol + L-serine → CMP + H+ + phosphatidylserine (dihexadecanoyl, n-C16:0)  (cytosol)
   Genes: 0000000.0.peg.1466 [g516]

40. Phosphatidylserine decarboxylase (n-C16:0), EC 4.1.1.65
   H+ + phosphatidylserine (dihexadecanoyl, n-C16:0) → CO2 + phosphatidylethanolamine (dihexadecanoyl, n-C16:0)  (cytosol)
   Genes: 0000000.0.peg.1467 [g513]

41. isotetradecanoyl-1-acylglycerol-3-phosphate O-acyltransferase, EC 2.3.1.51
   1-isotetradecanoyl-sn-glycerol 3-phosphate (12-methyl-tridecanoyl, iso-C14) + fa1coa,Iso-C14:0 CoA Isotetradecanoyl-CoA → CoA + H+ + 1,2-diisotetradecanoyl-sn-glycerol 3-phosphate (12-methyl-tridecanoyl, iso-C14)  (cytosol)
   Genes: 0000000.0.peg.2609 [g31]

42. isotetradecanoyl-phosphatidate cytidylyltransferase, EC 2.7.7.41
   CTP + H+ + 1,2-diisotetradecanoyl-sn-glycerol 3-phosphate (12-methyl-tridecanoyl, iso-C14) → CDP-1,2-diisotetradecanoylglycerol (12-methyl-tridecanoyl, iso-C14) + Diphosphate  (cytosol)
   Genes: 0000000.0.peg.1512 [g180]

43. isotetradecanoyl-CDPdiacylglycerolsn-glycerol-3-phosphate 3-phosphatidyltransferase, EC 2.7.8.5
   CDP-1,2-diisotetradecanoylglycerol (12-methyl-tridecanoyl, iso-C14) + Glycerol 3-phosphate → CMP + H+ + Phosphatidylglycerophosphate (12-methyltridecanoyl, iso-C14)  (cytosol)
   Genes: 0000000.0.peg.2586 [g483]

44. isotetradecanoyl-Phosphatidylglycerophosphate phosphohydrolase, EC 3.1.3.27
   H2O + Phosphatidylglycerophosphate (12-methyltridecanoyl, iso-C14) → Phosphatidylglycerol (12-methyltridecanoyl, iso-C14) + phosphate  (cytosol)
   Genes: 0000000.0.peg.2584 [g482]

45. isotetradecanoyl-CDPdiacylglycerol-serine O-phosphatidyltransferase, EC 2.7.8.8
   CDP-1,2-diisotetradecanoylglycerol (12-methyl-tridecanoyl, iso-C14) + L-serine → CMP + H+ + Phosphatidylserine (12-methyl-tridecanoyl, iso-C14)  (cytosol)
   Genes: 0000000.0.peg.1466 [g516]

46. isotetradecanoyl-phosphatidylserine decarboxylase, EC 4.1.1.65
   H+ + Phosphatidylserine (12-methyl-tridecanoyl, iso-C14) → CO2 + Phosphatidylethanolamine (12-methyl-tridecanoyl, iso-C14)  (cytosol)
   Genes: 0000000.0.peg.1467 [g513]

47. isopentadecanoyl-1-acylglycerol-3-phosphate O-acyltransferase, EC 2.3.1.51
   1-isopentadecanoyl-sn-glycerol 3-phosphate (13-methyl-tetradecanoyl, iso-C15) + fa3coa,Iso-C15:0 CoA Isopentadecanoyl-CoA → CoA + H+ + 1,2-diisopentadecanoyl-sn-glycerol 3-phosphate (13-methyl-tetradecanoyl, iso-C15)  (cytosol)
   Genes: 0000000.0.peg.2609 [g31]

48. isopentadecanoyl-phosphatidate cytidylyltransferase, EC 2.7.7.41
   CTP + H+ + 1,2-diisopentadecanoyl-sn-glycerol 3-phosphate (13-methyl-tetradecanoyl, iso-C15) → CDP-1,2-diisopentadecanoylglycerol (13-methyl-tetradecanoyl, iso-C15) + Diphosphate  (cytosol)
   Genes: 0000000.0.peg.1512 [g180]

49. isopentadecanoyl-CDPdiacylglycerolsn-glycerol-3-phosphate 3-phosphatidyltransferase, EC 2.7.8.5
   CDP-1,2-diisopentadecanoylglycerol (13-methyl-tetradecanoyl, iso-C15) + Glycerol 3-phosphate → CMP + H+ + Phosphatidylglycerophosphate (13-methyltetradecanoyl, iso-C15)  (cytosol)
   Genes: 0000000.0.peg.2586 [g483]

50. isopentadecanoyl-Phosphatidylglycerophosphate phosphohydrolase, EC 3.1.3.27
   H2O + Phosphatidylglycerophosphate (13-methyltetradecanoyl, iso-C15) → Phosphatidylglycerol (13-methyltetradecanoyl, iso-C15) + phosphate  (cytosol)
   Genes: 0000000.0.peg.2584 [g482]

51. isopentadecanoyl-CDPdiacylglycerol-serine O-phosphatidyltransferase, EC 2.7.8.8
   CDP-1,2-diisopentadecanoylglycerol (13-methyl-tetradecanoyl, iso-C15) + L-serine → CMP + H+ + Phosphatidylserine (13-methyl-tetradecanoyl, iso-C15)  (cytosol)
   Genes: 0000000.0.peg.1466 [g516]

52. isopentadecanoyl-phosphatidylserine decarboxylase, EC 4.1.1.65
   H+ + Phosphatidylserine (13-methyl-tetradecanoyl, iso-C15) → CO2 + Phosphatidylethanolamine (13-methyl-tetradecanoyl, iso-C15)  (cytosol)
   Genes: 0000000.0.peg.1467 [g513]

53. isoheptadecanoyl-1-acylglycerol-3-phosphate O-acyltransferase, EC 2.3.1.51
   1-isoheptadecanoyl-sn-glycerol 3-phosphate (15-methyl-hexadecanoyl, iso-C17) + fa11coa, Iso-C17:0 CoA Isoheptadecanoyl-CoA → CoA + 1,2-diisoheptadecanoyl-sn-glycerol 3-phosphate (15-methyl-hexadecanoyl, iso-C17)  (cytosol)
   Genes: 0000000.0.peg.2609 [g31]

54. isoheptadecanoyl-phosphatidate cytidylyltransferase, EC 2.7.7.41
   CTP + H+ + 1,2-diisoheptadecanoyl-sn-glycerol 3-phosphate (15-methyl-hexadecanoyl, iso-C17) → CDP-1,2-diisoheptadecanoylglycerol (15-methyl-hexadecanoyl, iso-C17) + Diphosphate  (cytosol)
   Genes: 0000000.0.peg.1512 [g180]

55. isoheptadecanoyl-CDPdiacylglycerolsn-glycerol-3-phosphate 3-phosphatidyltransferase, EC 2.7.8.5
   CDP-1,2-diisoheptadecanoylglycerol (15-methyl-hexadecanoyl, iso-C17) + Glycerol 3-phosphate → CMP + H+ + Phosphatidylglycerophosphate (15-methyl-hexadecanoyl, iso-C17)  (cytosol)
   Genes: 0000000.0.peg.2586 [g483]

56. isoheptadecanoyl-Phosphatidylglycerophosphate phosphohydrolase, EC 3.1.3.27
   H2O + Phosphatidylglycerophosphate (15-methyl-hexadecanoyl, iso-C17) → Phosphatidylglycerol (15-methyl-hexadecanoyl, iso-C17) + phosphate  (cytosol)
   Genes: 0000000.0.peg.2584 [g482]

57. isoheptadecanoyl-CDPdiacylglycerol-serine O-phosphatidyltransferase, EC 2.7.8.8
   CDP-1,2-diisoheptadecanoylglycerol (15-methyl-hexadecanoyl, iso-C17) + L-serine → CMP + H+ + Phosphatidylserine (15-methyl-hexadecanoyl, iso-C17)  (cytosol)
   Genes: 0000000.0.peg.1466 [g516]

58. isoheptadecanoyl-phosphatidylserine decarboxylase, EC 4.1.1.65
   H+ + Phosphatidylserine (15-methyl-hexadecanoyl, iso-C17) → CO2 + Phosphatidylethanolamine (15-methyl-hexadecanoyl, iso-C17)  (cytosol)
   Genes: 0000000.0.peg.1467 [g513]

59. isohexadecanoyl-1-acylglycerol-3-phosphate O-acyltransferase, EC 2.3.1.51
   1-isohexadecanoyl-sn-glycerol 3-phosphate (14-methyl-pentadecanoyl, iso-C16) + fa6coa,Iso-C16:0 CoA Isohexadecanoyl-CoA → CoA + H+ + 1,2-diisohexadecanoyl-sn-glycerol 3-phosphate (14-methyl-pentadecanoyl, iso-C16)  (cytosol)
   Genes: 0000000.0.peg.2609 [g31]

60. isohexadecanoyl-phosphatidate cytidylyltransferase, EC 2.7.7.41
   CTP + H+ + 1,2-diisohexadecanoyl-sn-glycerol 3-phosphate (14-methyl-pentadecanoyl, iso-C16) → CDP-1,2-diisohexadecanoylglycerol (14-methyl-pentadecanoyl, iso-C16) + Diphosphate  (cytosol)
   Genes: 0000000.0.peg.1512 [g180]

61. isohexadecanoyl-CDPdiacylglycerolsn-glycerol-3-phosphate 3-phosphatidyltransferase, EC 2.7.8.5
   CDP-1,2-diisohexadecanoylglycerol (14-methyl-pentadecanoyl, iso-C16) + Glycerol 3-phosphate → CMP + H+ + Phosphatidylglycerophosphate (14-methylpentadecanoyl, iso-C16)  (cytosol)
   Genes: 0000000.0.peg.2586 [g483]

62. isohexadecanoyl-Phosphatidylglycerophosphate phosphohydrolase, EC 3.1.3.27
   H2O + Phosphatidylglycerophosphate (14-methylpentadecanoyl, iso-C16) → Phosphatidylglycerol (14-methylpentadecanoyl, iso-C16) + phosphate  (cytosol)
   Genes: 0000000.0.peg.2584 [g482]

63. isohexadecanoyl-CDPdiacylglycerol-serine O-phosphatidyltransferase, EC 2.7.8.8
   CDP-1,2-diisohexadecanoylglycerol (14-methyl-pentadecanoyl, iso-C16) + L-serine → CMP + H+ + Phosphatidylserine (14-methyl-pentadecanoyl, iso-C16)  (cytosol)
   Genes: 0000000.0.peg.1466 [g516]

64. isohexadecanoyl-phosphatidylserine decarboxylase, EC 4.1.1.65
   H+ + Phosphatidylserine (14-methyl-pentadecanoyl, iso-C16) → CO2 + Phosphatidylethanolamine (14-methyl-pentadecanoyl, iso-C16)  (cytosol)
   Genes: 0000000.0.peg.1467 [g513]

65. anteisopentadecanoyl-1-acylglycerol-3-phosphate O-acyltransferase, EC 2.3.1.51
   1-anteisopentadecanoyl-sn-glycerol 3-phosphate (12-methyl-tetradecanoyl, anteiso-C15) + fa4coa,Anteiso-C15:0 CoA Anteisopentadecanoyl-CoA → CoA + H+ + 1,2-dianteisopentadecanoyl-sn-glycerol 3-phosphate (12-methyl-tetradecanoyl, anteiso-C15)  (cytosol)
   Genes: 0000000.0.peg.2609 [g31]

66. anteisopentadecanoyl-phosphatidate cytidylyltransferase, EC 2.7.7.41
   CTP + H+ + 1,2-dianteisopentadecanoyl-sn-glycerol 3-phosphate (12-methyl-tetradecanoyl, anteiso-C15) → CDP-1,2-dianteisopentadecanoylglycerol (12-methyl-tetradecanoyl, anteiso-C15) + Diphosphate  (cytosol)
   Genes: 0000000.0.peg.1512 [g180]

67. anteisopentadecanoyl-CDPdiacylglycerolsn-glycerol-3-phosphate 3-phosphatidyltransferase, EC 2.7.8.5
   CDP-1,2-dianteisopentadecanoylglycerol (12-methyl-tetradecanoyl, anteiso-C15) + Glycerol 3-phosphate → CMP + H+ + Phosphatidylglycerophosphate (12-methyl-tetradecanoyl, anteiso-C15)  (cytosol)
   Genes: 0000000.0.peg.2586 [g483]

68. anteisopentadecanoyl-Phosphatidylglycerophosphate phosphohydrolase, EC 3.1.3.27
   H2O + Phosphatidylglycerophosphate (12-methyl-tetradecanoyl, anteiso-C15) → Phosphatidylglycerol (12-methyl-tetradecanoyl, anteiso-C15) + phosphate  (cytosol)
   Genes: 0000000.0.peg.2584 [g482]

69. anteisopentadecanoyl-CDPdiacylglycerol-serine O-phosphatidyltransferase, EC 2.7.8.8
   CDP-1,2-dianteisopentadecanoylglycerol (12-methyl-tetradecanoyl, anteiso-C15) + L-serine → CMP + H+ + Phosphatidylserine (12-methyl-tetradecanoyl, anteiso-C15)  (cytosol)
   Genes: 0000000.0.peg.1466 [g516]

70. anteisopentadecanoyl-phosphatidylserine decarboxylase, EC 4.1.1.65
   H+ + Phosphatidylserine (12-methyl-tetradecanoyl, anteiso-C15) → CO2 + Phosphatidylethanolamine (12-methyl-tetradecanoyl, anteiso-C15)  (cytosol)
   Genes: 0000000.0.peg.1467 [g513]

71. anteisoheptadecanoyl-1-acylglycerol-3-phosphate O-acyltransferase, EC 2.3.1.51
   1-anteisoheptadecanoyl-sn-glycerol 3-phosphate (14-methyl-hexadecanoyl, anteiso-C17) + fa12coa,Anteiso-C17:0 CoA Anteisoheptadecanoyl-CoA → CoA + 1,2-dianteisoheptadecanoyl-sn-glycerol 3-phosphate (14-methyl-hexadecanoyl, anteiso-C17)  (cytosol)
   Genes: 0000000.0.peg.2609 [g31]

72. anteisoheptadecanoyl-phosphatidate cytidylyltransferase, EC 2.7.7.41
   CTP + H+ + 1,2-dianteisoheptadecanoyl-sn-glycerol 3-phosphate (14-methyl-hexadecanoyl, anteiso-C17) → CDP-1,2-dianteisoheptadecanoylglycerol (14-methyl-hexadecanoyl, anteiso-C17) + Diphosphate  (cytosol)
   Genes: 0000000.0.peg.1512 [g180]

73. anteisoheptadecanoyl-CDPdiacylglycerolsn-glycerol-3-phosphate 3-phosphatidyltransferase, EC 2.7.8.5
   CDP-1,2-dianteisoheptadecanoylglycerol (14-methyl-hexadecanoyl, anteiso-C17) + Glycerol 3-phosphate → CMP + H+ + Phosphatidylglycerophosphate (14-methyl-hexadecanoyl, anteiso-C17)  (cytosol)
   Genes: 0000000.0.peg.2586 [g483]

74. anteisoheptadecanoyl-Phosphatidylglycerophosphate phosphohydrolase, EC 3.1.3.27
   H2O + Phosphatidylglycerophosphate (14-methyl-hexadecanoyl, anteiso-C17) → Phosphatidylglycerol (14-methyl-hexadecanoyl, anteiso-C17) + phosphate  (cytosol)
   Genes: 0000000.0.peg.2584 [g482]

75. anteisoheptadecanoyl-CDPdiacylglycerol-serine O-phosphatidyltransferase, EC 2.7.8.8
   CDP-1,2-dianteisoheptadecanoylglycerol (14-methyl-hexadecanoyl, anteiso-C17) + L-serine → CMP + H+ + Phosphatidylserine (14-methyl-hexadecanoyl, anteiso-C17)  (cytosol)
   Genes: 0000000.0.peg.1466 [g516]

76. anteisoheptadecanoyl-phosphatidylserine decarboxylase, EC 4.1.1.65
   H+ + Phosphatidylserine (14-methyl-hexadecanoyl, anteiso-C17) → CO2 + Phosphatidylethanolamine (14-methyl-hexadecanoyl, anteiso-C17)  (cytosol)
   Genes: 0000000.0.peg.1467 [g513]

77. CDP-diacylglycerol synthetase (n-C12:0), EC 2.7.7.41
   CTP + H+ + 1,2-didodecanoyl-sn-glycerol 3-phosphate → CDP-1,2-didodecanoylglycerol + Diphosphate  (cytosol)
   Genes: 0000000.0.peg.1512 [g180]

78. Phosphatidylglycerol synthase (n-C12:0), EC 2.7.8.5
   CDP-1,2-didodecanoylglycerol + Glycerol 3-phosphate → CMP + H+ + Phosphatidylglycerophosphate (didodecanoyl, n-C12:0)  (cytosol)
   Genes: 0000000.0.peg.2586 [g483]

79. phosphatidylglycerol phosphate phosphatase (n-C14:0), EC 3.1.3.27
   H2O + Phosphatidylglycerophosphate (didodecanoyl, n-C12:0) → Phosphatidylglycerol (didodecanoyl, n-C12:0) + phosphate  (cytosol)
   Genes: 0000000.0.peg.2584 [g482]

80. Phosphatidylserine syntase (n-C12:0), EC 2.7.8.8
   CDP-1,2-didodecanoylglycerol + L-serine → CMP + H+ + phosphatidylserine (didodecanoyl, n-C12:0)  (cytosol)
   Genes: 0000000.0.peg.1466 [g516]

81. Phosphatidylserine decarboxylase (n-C12:0), EC 4.1.1.65
   H+ + phosphatidylserine (didodecanoyl, n-C12:0) → CO2 + phosphatidylethanolamine (didodecanoyl, n-C12:0)  (cytosol)
   Genes: 0000000.0.peg.1467 [g513]

82. 1-tetradecanoyl-sn-glycerol 3-phosphate O-acyltransferase (n-C14:0), EC 2.3.1.51
   1-tetradecanoyl-sn-glycerol 3-phosphate + Myristoyl-ACP (n-C14:0ACP) → acyl carrier protein + 1,2-ditetradecanoyl-sn-glycerol 3-phosphate  (cytosol)
   Genes: 0000000.0.peg.2609 [g31]

83. 1-tetradec-7-enoyl-sn-glycerol 3-phosphate O-acyltransferase (n-C14:1), EC 2.3.1.51
   1-tetradec-7-enoyl-sn-glycerol 3-phosphate + cis-tetradec-7-enoyl-[acyl-carrier protein] (n-C14:1) → acyl carrier protein + 1,2-ditetradec-7-enoyl-sn-glycerol 3-phosphate  (cytosol)
   Genes: 0000000.0.peg.2609 [g31]

84. CDP-diacylglycerol synthetase (n-C14:1), EC 2.7.7.41
   CTP + H+ + 1,2-ditetradec-7-enoyl-sn-glycerol 3-phosphate → CDP-1,2-ditetradec-7-enoylglycerol + Diphosphate  (cytosol)
   Genes: 0000000.0.peg.1512 [g180]

85. Phosphatidylglycerol synthase (n-C14:1), EC 2.7.8.5
   CDP-1,2-ditetradec-7-enoylglycerol + Glycerol 3-phosphate → CMP + H+ + Phosphatidylglycerophosphate (ditetradec-7-enoyl, n-C14:1)  (cytosol)
   Genes: 0000000.0.peg.2586 [g483]

86. phosphatidylglycerol phosphate phosphatase (n-C14:1), EC 3.1.3.27
   H2O + Phosphatidylglycerophosphate (ditetradec-7-enoyl, n-C14:1) → Phosphatidylglycerol (ditetradec-7-enoyl, n-C14:1) + phosphate  (cytosol)
   Genes: 0000000.0.peg.2584 [g482]

87. Phosphatidylserine syntase (n-C14:1), EC 2.7.8.8
   CDP-1,2-ditetradec-7-enoylglycerol + L-serine → CMP + H+ + phosphatidylserine (ditetradec-7-enoyl, n-C14:1)  (cytosol)
   Genes: 0000000.0.peg.1466 [g516]

88. Phosphatidylserine decarboxylase (n-C14:1), EC 4.1.1.65
   H+ + phosphatidylserine (ditetradec-7-enoyl, n-C14:1) → CO2 + phosphatidylethanolamine (ditetradec-7-enoyl, n-C14:1)  (cytosol)
   Genes: 0000000.0.peg.1467 [g513]

89. 1-hexadecanoyl-sn-glycerol 3-phosphate O-acyltransferase (n-C16:0), EC 2.3.1.51
   1-hexadecanoyl-sn-glycerol 3-phosphate + Palmitoyl-ACP (n-C16:0ACP) → acyl carrier protein + 1,2-dihexadecanoyl-sn-glycerol 3-phosphate  (cytosol)
   Genes: 0000000.0.peg.2609 [g31]

90. 1-hexadec-7-enoyl-sn-glycerol 3-phosphate O-acyltransferase (n-C16:1), EC 2.3.1.51
   1-hexadec-9-enoyl-sn-glycerol 3-phosphate + cis-hexadec-9-enoyl-[acyl-carrier protein] (n-C16:1) → acyl carrier protein + 1,2-dihexadec-9-enoyl-sn-glycerol 3-phosphate  (cytosol)
   Genes: 0000000.0.peg.2609 [g31]

91. CDP-diacylglycerol synthetase (n-C16:1), EC 2.7.7.41
   CTP + H+ + 1,2-dihexadec-9-enoyl-sn-glycerol 3-phosphate → CDP-1,2-dihexadec-9-enoylglycerol + Diphosphate  (cytosol)
   Genes: 0000000.0.peg.1512 [g180]

92. Phosphatidylglycerol synthase (n-C16:1), EC 2.7.8.5
   CDP-1,2-dihexadec-9-enoylglycerol + Glycerol 3-phosphate → CMP + H+ + Phosphatidylglycerophosphate (dihexadec-9-enoyl, n-C16:1)  (cytosol)
   Genes: 0000000.0.peg.2586 [g483]

93. phosphatidylglycerol phosphate phosphatase (n-C16:1), EC 3.1.3.27
   H2O + Phosphatidylglycerophosphate (dihexadec-9-enoyl, n-C16:1) → Phosphatidylglycerol (dihexadec-9-enoyl, n-C16:1) + phosphate  (cytosol)
   Genes: 0000000.0.peg.2584 [g482]

94. Phosphatidylserine syntase (n-C16:1), EC 2.7.8.8
   CDP-1,2-dihexadec-9-enoylglycerol + L-serine → CMP + H+ + phosphatidylserine (dihexadec-9-enoyl, n-C16:1)  (cytosol)
   Genes: 0000000.0.peg.1466 [g516]

95. Phosphatidylserine decarboxylase (n-C16:1), EC 4.1.1.65
   H+ + phosphatidylserine (dihexadec-9-enoyl, n-C16:1) → CO2 + phosphatidylethanolamine (dihexadec-9enoyl, n-C16:1)  (cytosol)
   Genes: 0000000.0.peg.1467 [g513]

96. 1-octadecanoyl-sn-glycerol 3-phosphate O-acyltransferase (n-C18:0), EC 2.3.1.51
   1-octadecanoyl-sn-glycerol 3-phosphate + Octadecanoyl-ACP (n-C18:0ACP) → acyl carrier protein + 1,2-dioctadecanoyl-sn-glycerol 3-phosphate  (cytosol)
   Genes: 0000000.0.peg.2609 [g31]

97. 1-octadec-7-enoyl-sn-glycerol 3-phosphate O-acyltransferase (n-C18:1), EC 2.3.1.51
   1-octadec-11-enoyl-sn-glycerol 3-phosphate + cis-octadec-11-enoyl-[acyl-carrier protein] (n-C18:1) → acyl carrier protein + 1,2-dioctadec-11-enoyl-sn-glycerol 3-phosphate  (cytosol)
   Genes: 0000000.0.peg.2609 [g31]

98. CDP-diacylglycerol synthetase (n-C18:1), EC 2.7.7.41
   CTP + H+ + 1,2-dioctadec-11-enoyl-sn-glycerol 3-phosphate → CDP-1,2-dioctadec-11-enoylglycerol + Diphosphate  (cytosol)
   Genes: 0000000.0.peg.1512 [g180]

99. Phosphatidylglycerol synthase (n-C18:1), EC 2.7.8.5
   CDP-1,2-dioctadec-11-enoylglycerol + Glycerol 3-phosphate → CMP + H+ + Phosphatidylglycerophosphate (dioctadec-11-enoyl, n-C18:1)  (cytosol)
   Genes: 0000000.0.peg.2586 [g483]

100. phosphatidylglycerol phosphate phosphatase (n-C18:1), EC 3.1.3.27
   H2O + Phosphatidylglycerophosphate (dioctadec-11-enoyl, n-C18:1) → Phosphatidylglycerol (dioctadec-11-enoyl, n-C18:1) + phosphate  (cytosol)
   Genes: 0000000.0.peg.2584 [g482]

101. Phosphatidylserine syntase (n-C18:1), EC 2.7.8.8
   CDP-1,2-dioctadec-11-enoylglycerol + L-serine → CMP + H+ + phosphatidylserine (dioctadec-11-enoyl, n-C18:1)  (cytosol)
   Genes: 0000000.0.peg.1466 [g516]

102. Phosphatidylserine decarboxylase (n-C18:1), EC 4.1.1.65
   H+ + phosphatidylserine (dioctadec-11-enoyl, n-C18:1) → CO2 + phosphatidylethanolamine (dioctadec-11-enoyl, n-C18:1)  (cytosol)
   Genes: 0000000.0.peg.1467 [g513]

103. diacylglycerol kinase (n-C12:0), EC 2.7.1.107
   1,2-Diacyl-sn-glycerol (didodecanoyl, n-C12:0) + ATP → ADP + H+ + 1,2-didodecanoyl-sn-glycerol 3-phosphate  (cytosol)
   Genes: 0000000.0.peg.2367 [g176]

104. diacylglycerol kinase (n-C14:0), EC 2.7.1.107
   1,2-Diacyl-sn-glycerol (ditetradecanoyl, n-C14:0) + ATP → ADP + H+ + 1,2-ditetradecanoyl-sn-glycerol 3-phosphate  (cytosol)
   Genes: 0000000.0.peg.2367 [g176]

105. diacylglycerol kinase (n-C14:1), EC 2.7.1.107
   1,2-Diacyl-sn-glycerol (ditetradec-7-enoyl, n-C14:1) + ATP → ADP + H+ + 1,2-ditetradec-7-enoyl-sn-glycerol 3-phosphate  (cytosol)
   Genes: 0000000.0.peg.2367 [g176]

106. diacylglycerol kinase (n-C16:0), EC 2.7.1.107
   1,2-Diacyl-sn-glycerol (dihexadecanoyl, n-C16:0) + ATP → ADP + H+ + 1,2-dihexadecanoyl-sn-glycerol 3-phosphate  (cytosol)
   Genes: 0000000.0.peg.2367 [g176]

107. diacylglycerol kinase (n-C16:1), EC 2.7.1.107
   1,2-Diacyl-sn-glycerol (dihexadec-9-enoyl, n-C16:1) + ATP → ADP + H+ + 1,2-dihexadec-9-enoyl-sn-glycerol 3-phosphate  (cytosol)
   Genes: 0000000.0.peg.2367 [g176]

108. diacylglycerol kinase (n-C18:0), EC 2.7.1.107
   1,2-Diacyl-sn-glycerol (dioctadecanoyl, n-C18:0) + ATP → ADP + H+ + 1,2-dioctadecanoyl-sn-glycerol 3-phosphate  (cytosol)
   Genes: 0000000.0.peg.2367 [g176]

109. diacylglycerol kinase (n-C18:1), EC 2.7.1.107
   1,2-Diacyl-sn-glycerol (dioctadec-11-enoyl, n-C18:1) + ATP → ADP + H+ + 1,2-dioctadec-11-enoyl-sn-glycerol 3-phosphate  (cytosol)
   Genes: 0000000.0.peg.2367 [g176]

110. Glycerophosphodiester phosphodiesterase (Glycerophosphocholine), EC 3.1.4.46
   sn-Glycero-3-phosphocholine + H2O → Choline + Glycerol 3-phosphate + H+  (cytosol)
   Genes: 0000000.0.peg.1370 [g308] or 0000000.0.peg.2063 [g309] or 0000000.0.peg.2424 [g310] or 0000000.0.peg.2571 [g311] or 0000000.0.peg.3329 [g312] or 0000000.0.peg.3360 [g313]

111. glycerol-3-phosphate dehydrogenase (NAD), EC 1.1.1.94
   Glycerol 3-phosphate + NAD+ ⇌ Dihydroxyacetone phosphate + H+ + NADH  (cytosol)
   Genes: 0000000.0.peg.209 [g257]

112. glycerol 3 phosphate dehydrogenase FAD irreversible
   FAD + Glycerol 3-phosphate → Dihydroxyacetone phosphate + FADH2  (cytosol)
   Genes: 0000000.0.peg.3356 [g258] and 0000000.0.peg.3357 [g259]

113. Glycerophosphodiester phosphodiesterase (Glycerophosphoethanolamine), EC 3.1.4.46
   sn-Glycero-3-phosphoethanolamine + H2O → etha + Glycerol 3-phosphate + H+  (cytosol)
   Genes: 0000000.0.peg.1370 [g308] or 0000000.0.peg.2063 [g309] or 0000000.0.peg.2424 [g310] or 0000000.0.peg.2571 [g311] or 0000000.0.peg.3329 [g312] or 0000000.0.peg.3360 [g313]

114. Glycerophosphodiester phosphodiesterase (Glycerophosphoglycerol), EC 3.1.4.46
   Glycerophosphoglycerol + H2O → Glycerol 3-phosphate + Glycerol + H+  (cytosol)
   Genes: 0000000.0.peg.1370 [g308] or 0000000.0.peg.2063 [g309] or 0000000.0.peg.2424 [g310] or 0000000.0.peg.2571 [g311] or 0000000.0.peg.3329 [g312] or 0000000.0.peg.3360 [g313]

115. anteisoheptadecanoyl-Diacylglycerol kinase, EC 2.7.1.107
   1,2-Dianteisoheptadecanoyl-sn-glycerol + ATP → ADP + H+ + 1,2-dianteisoheptadecanoyl-sn-glycerol 3-phosphate (14-methyl-hexadecanoyl, anteiso-C17)  (cytosol)
   Genes: 0000000.0.peg.2367 [g176]

116. anteisopentadecanoyl-Diacylglycerol kinase, EC 2.7.1.107
   1,2-Dianteisopentadecanoyl-sn-glycerol + ATP → ADP + H+ + 1,2-dianteisopentadecanoyl-sn-glycerol 3-phosphate (12-methyl-tetradecanoyl, anteiso-C15)  (cytosol)
   Genes: 0000000.0.peg.2367 [g176]

117. isoheptadecanoyl-Diacylglycerol kinase, EC 2.7.1.107
   1,2-Diisoheptadecanoyl-sn-glycerol + ATP → ADP + H+ + 1,2-diisoheptadecanoyl-sn-glycerol 3-phosphate (15-methyl-hexadecanoyl, iso-C17)  (cytosol)
   Genes: 0000000.0.peg.2367 [g176]

118. isohexadecanoyl-Diacylglycerol kinase, EC 2.7.1.107
   1,2-Diisohexadecanoyl-sn-glycerol + ATP → ADP + H+ + 1,2-diisohexadecanoyl-sn-glycerol 3-phosphate (14-methyl-pentadecanoyl, iso-C16)  (cytosol)
   Genes: 0000000.0.peg.2367 [g176]

119. isopentadecanoyl-Diacylglycerol kinase, EC 2.7.1.107
   1,2-Diisopentadecanoyl-sn-glycerol + ATP → ADP + H+ + 1,2-diisopentadecanoyl-sn-glycerol 3-phosphate (13-methyl-tetradecanoyl, iso-C15)  (cytosol)
   Genes: 0000000.0.peg.2367 [g176]

120. isotetradecanoyl-Diacylglycerol kinase, EC 2.7.1.107
   1,2-Diisotetradecanoyl-sn-glycerol + ATP → ADP + H+ + 1,2-diisotetradecanoyl-sn-glycerol 3-phosphate (12-methyl-tridecanoyl, iso-C14)  (cytosol)
   Genes: 0000000.0.peg.2367 [g176]

Subsystem: Glycerophospholipid metabolism